One subsystem of Bifidobacterium_breve (ChildrenGutMicrobialGEMs), a genome-scale metabolic model of Bifidobacterium breve: 6 reactions.

- H2O + Bactoprenyl diphosphate → H+ + Phosphate + Undecaprenylphosphate in the cyrosol. Undecaprenyl-diphosphate phosphohydrolase (EC 3.6.1.27), no gene assigned.
- UDP-N-acetylmuramoyl-L-alanyl-D-glutamyl-6-carboxy-L-lysyl-D-alanyl- D-alanine + Undecaprenylphosphate ⇌ UMP + Undecaprenyl-diphospho-N-acetylmuramoyl-L-alanyl-D-glutamyl-meso-2-6-diaminopimeloyl-D-alanyl-D-alanine in the cyrosol. UDPMurAc(oyl-L-Ala-D-gamma-Glu-L-Lys-D-Ala-D-Ala):undecaprenyl- (EC 2.7.8.13), no gene assigned.
- Undecaprenylphosphate + UDPMurAc(oyl-L-Ala-D-gamma-Glu-L-Lys-D-Ala-D-Ala) ⇌ UMP + MurAc(oyl-L-Ala-D-gamma-Glu-L-Lys-D-Ala-D-Ala)-diphospho- undecaprenol in the cyrosol. UDPMurAc(oyl-L-Ala-D-gamma-Glu-L-Lys-D-Ala-D-Ala):undecaprenyl- (EC 2.7.8.13), no gene assigned.
- UDP-N-acetylglucosamine + MurAc(oyl-L-Ala-D-gamma-Glu-L-Lys-D-Ala-D-Ala)-diphospho- undecaprenol ⇌ UDP + Undecaprenyl-diphospho-N-acetylmuramoyl-(N-acetylglucosamine)-L-alanyl-gamma-D-glutamyl-L-lysyl-D-alanyl-D-alanine in the cyrosol. UDP-N-acetylglucosamine-N-acetylmuramyl-(pentapeptide)pyrophosphoryl-undecaprenol N-acetylglucosamine transferase (EC 2.4.1.227), no gene assigned.
- ATP + NH3 + Undecaprenyl-diphospho-N-acetylmuramoyl-(N-acetylglucosamine)-L-alanyl-gamma-D-glutamyl-L-lysyl-D-alanyl-D-alanine → H+ + ADP + Phosphate + Undecaprenyl-diphospho-N-acetylmuramoyl-(N-acetylglucosamine)-L-alanyl-D-isoglutaminyl-L-lysyl-D-alanyl-D-alanine in the cyrosol. Undecaprenyl-diphospho-N-acetylmuramoyl-(N-acetylglucosamine)- (EC 6.3.1.2), no gene assigned.
- UDP-N-acetylglucosamine + Undecaprenyl-diphospho-N-acetylmuramoyl-L-alanyl-D-glutamyl-meso-2-6-diaminopimeloyl-D-alanyl-D-alanine ⇌ Undecaprenyl-diphospho-N-acetylmuramoyl--N-acetylglucosamine-L-ala-D-glu-meso-2-6-diaminopimeloyl-D-ala-D-ala + UDP in the cyrosol. UDP-N-acetylglucosamine-N-acetylmuramyl-(pentapeptide)pyrophosphoryl-undecaprenol N-acetylglucosamine transferase (EC 2.4.1.227), no gene assigned.

Subsystem: Peptidoglycan biosynthesis